AGORA2 Bacillus cereus VD148: Fluorobenzoate degradation
Organism: Bacillus cereus VD148
3 reactions and 1 gene.

1. 3-fluorocyclohexadiene-cis,cis-1,2-diol-1-carboxylate:NAD+oxidoreductase (decarboxylating)
   3-Fluorocyclohexadiene-cis,cis-1,2-diol-1-carboxylate + NAD+ -> 3-Fluorocatechol + CO2 + NADH  (cytosol)
   Genes: WP_000991101.1

2. 4-fluorocyclohexadiene-cis,cis-1,2-diol-1-carboxylate:NAD+oxidoreductase (decarboxylating)
   4-Fluorocyclohexadiene-cis,cis-1,2-diol-1-carboxylate + NAD+ <-> 4-Fluorocatechol + CO2 + NADH  (cytosol)
   Genes: WP_000991101.1

3. 5-Fluorocyclohexadiene-cis,cis-1,2-diol-1-carboxylate:NAD+oxidoreductase (decarboxylating)
   5-Fluorocyclohexadiene-cis,cis-1,2-diol-1-carboxylate + NAD+ <-> 4-Fluorocatechol + CO2 + NADH  (cytosol)
   Genes: WP_000991101.1